Pseudomonas aeruginosa PAO1 SEED model (binfalse/BiVeS-SBML), a genome-scale metabolic model of Pseudomonas aeruginosa PAO1: subsystems with one or two reactions

Threonine degradation
1. L-Threonine acetaldehyde-lyase (rxn00541), EC 4.1.2.5
   L-Threonine <=> Glycine + Acetaldehyde  (cytosol)
   Genes: (peg.5410) or (peg.903)

Ribitol, Xylitol, Arabitol, Mannitol and Sorbitol utilization
1. ATP:D-xylulose 5-phosphotransferase (rxn01199), EC 2.7.1.17
   ATP + D-Lyxulose <=> ADP + D-Xylulose5-phosphate  (cytosol)
   Genes: peg.2343
2. D-Mannitol:NAD+ 2-oxidoreductase (rxn00629), EC 1.1.1.11
   NAD + D-Mannitol <=> NADH + H+ + arabino-Hexulose_C6H12O6  (cytosol)
   Genes: peg.2342

CMP-N-acetylneuraminate Biosynthesis
1. UDP-N-acetyl-D-glucosamine 2-epimerase (rxn00292), EC 5.1.3.14
   H2O + UDP-N-acetylglucosamine <=> UDP + N-Acetyl-D-mannosamine  (cytosol)
   Genes: peg.3148

Acetoin, butanediol metabolism
1. (R,R)-Butane-2,3-diol:NAD+ oxidoreductase (rxn02112), EC 1.1.1.4
   NAD + BDOH <=> NADH + H+ + (R)-3-Hydroxybutan-2-one_C4H8O2  (cytosol)
   Genes: peg.4152
2. (S,S)-Butane-2,3-diol:NAD+ oxidoreductase (rxn02632), EC 1.1.1.76
   NAD + (S,S)-2,3-Butanediol <=> NADH + H+ + (S)-Acetoin  (cytosol)
   Genes: peg.4152

Trehalose Biosynthesis
1. Maltose alpha-D-glucosylmutase (rxn01134), EC 5.4.99.16
   Maltose <=> TRHL  (cytosol)
   Genes: peg.2152

Methicillin resistance in Staphylococci
1. UDP-N-acetylmuramoyl-L-alanyl-D-glutamate:meso-2,6- (rxn02011), EC 6.3.2.13
   ATP + meso-2,6-Diaminopimelate + UDP-N-acetylmuramoyl-L-alanyl-D-glutamate => ADP + Phosphate + H+ + UDP-N-acetylmuramoyl-L-alanyl-D-gamma-glutamyl-meso-2-6-diaminopimelate  (cytosol)
   Genes: peg.4417

Siderophore enterobactin biosynthesis and ferric enterbactin transport
1. Chorismate hydroxymutase (rxn01258), EC 5.4.4.2
   Chorismate <=> Isochorismate  (cytosol)
   Genes: peg.4231
2. Isochorismate pyruvate-hydrolase (rxn02177), EC 3.3.2.1
   H2O + Isochorismate => Pyruvate + 2,3-Dihydroxy-2,3-dihydrobenzoate  (cytosol)
   Genes: (peg.1678) or (peg.3066) or (peg.3845)

Fructose utilization
1. ATP:D-fructose-1-phosphate 6-phosphotransferase (rxn01492), EC 2.7.1.56
   ATP + D-fructose-1-phosphate <=> ADP + D-fructose-1,6-bisphosphate  (cytosol)
   Genes: peg.3561

Protein Acetylation and Deacetylation in Bacteria
1. Acetate:CoA ligase (AMP-forming) (rxn00175), EC 6.2.1.1
   ATP + CoA + Acetate + H+ <=> PPi + AMP + Acetyl-CoA  (cytosol)
   Genes: (peg.4731) or (peg.888)

Di-Inositol-Phosphate biosynthesis
1. myo-Inositol 1-phosphate phosphahydrolase (rxn00881), EC 3.1.3.25
   H2O + Inositol 1-phosphate => Phosphate + H+ + L-Inositol  (cytosol)
   Genes: peg.3817

Methylglyoxal Metabolism
1. (R)-S-Lactoylglutathione methylglyoxal-lyase (isomerizing) (rxn01834), EC 4.4.1.5
   (R)-S-Lactoylglutathione <=> GSH + 2-Oxopropanal  (cytosol)
   Genes: (peg.3524) or (peg.5108) or (peg.711)
2. S-(2-Hydroxyacyl)glutathione hydrolase (rxn01274), EC 3.1.2.6
   H2O + (R)-S-Lactoylglutathione => GSH + H+ + D-Lactate  (cytosol)
   Genes: peg.1814

Protection from Reactive Oxygen Species
1. Superoxide:superoxide oxidoreductase (rxn00206), EC 1.15.1.1
   2 O2- => O2 + H2O2  (cytosol)
   Genes: (peg.4366) or (peg.4468)
2. hydrogen-peroxide:hydrogen-peroxide oxidoreductase (rxn00006), EC 1.11.1.6
   2 H2O2 => 2 H2O + O2  (cytosol)
   Genes: (peg.1940) or (peg.2147) or (peg.4236) or (peg.4613)

Sucrose utilization
1. ATP:D-fructose 6-phosphotransferase (rxn00547), EC 2.7.1.1
   ATP + arabino-Hexulose_C6H12O6 <=> ADP + D-fructose-6-phosphate  (cytosol)
   Genes: peg.2344

Chitin and N-acetylglucosamine utilization
1. N-Acetyl-D-glucosamine-6-phosphate amidohydrolase (rxn01484), EC 3.5.1.25
   H2O + N-Acetyl-D-glucosamine 6-phosphate <=> Acetate + D-Glucosamine phosphate  (cytosol)
   Genes: peg.3757
2. D-Glucosamine-6-phosphate ketol-isomerase(deaminating) (rxn00552), EC 3.5.99.6
   H2O + D-Glucosamine phosphate => NH3 + D-fructose-6-phosphate  (cytosol)
   Genes: peg.3758

Calvin-Benson cycle
1. Sedoheptulose 1,7-bisphosphate D-glyceraldehyde-3-phosphate-lyase (rxn01334), EC 4.1.2.13
   Sedoheptulose 1,7-bisphosphate <=> Glycerone-phosphate + D-Erythrose4-phosphate  (cytosol)
   Genes: peg.556

Glyoxylate bypass
1. 4-Hydroxy-2-oxoglutarate glyoxylate-lyase (rxn00328), EC 4.1.3.16
   4-Hydroxy-2-oxoglutarate <=> Pyruvate + Glyoxalate  (cytosol)
   Genes: (peg.3131) or (peg.3181)
2. L-Malate glyoxylate-lyase (CoA-acetylating) (rxn00330), EC 2.3.3.9
   H2O + Acetyl-CoA + Glyoxalate => CoA + H+ + 2-Hydroxybutanedioic acid  (cytosol)
   Genes: peg.483

Menaquinone and Phylloquinone Biosynthesis
1. rxn04674, EC 2.1.1.-
   S-Adenosyl-L-methionine + Demethylphylloquinone => S-Adenosyl-homocysteine + H+ + Vitamin K1  (cytosol)
   Genes: peg.5060

Respiratory dehydrogenases 1
1. (S)-Lactate:ferricytochrome-c 2-oxidoreductase (rxn00145), EC 1.1.2.3
   2 Cytochrome c3+ + L-Lactate <=> Pyruvate + 2 H+ + 2 Cytochrome c2+  (cytosol)
   Genes: (peg.2382) or (peg.4769)

Lipid A-Ara4N pathway ( Polymyxin resistance )
1. UDPglucose:NAD+ oxidoreductase (rxn00211), EC 1.1.1.22
   H2O + 2 NAD + UDP-glucose <=> 2 NADH + 3 H+ + UDPglucuronate  (cytosol)
   Genes: (peg.2022) or (peg.3159) or (peg.3559)

Glu-tRNA(Gln) transamidation
1. L-Glutamate:tRNA(Glu) ligase (AMP-forming) (rxn06937), EC 6.1.1.17
   ATP + L-Glutamate + H+ + tRNA-Glu => PPi + AMP + L-Glutamyl-tRNA-Glu  (cytosol)
   Genes: peg.3134

Chorismate Synthesis
1. Chorismate pyruvatemutase (rxn01256), EC 5.4.99.5
   Chorismate => Prephenate  (cytosol)
   Genes: (peg.3166) or (peg.5181)

tRNA modification Archaea Henri
1. GTP 7,8-8,9-dihydrolase (rxn00299), EC 3.5.4.16
   H2O + GTP => Formate + H+ + 7,8-Dihydroneopterin 3'-triphosphate  (cytosol)
   Genes: (peg.1675) or (peg.3438) or (peg.5536)

Alanine biosynthesis
1. L-Alanine racemase (rxn00283), EC 5.1.1.1
   L-Alanine <=> D-Alanine  (cytosol)
   Genes: (peg.4927) or (peg.5299)
2. L-Valine:2-oxoglutarate aminotransferase (rxn00903), EC 2.6.1.6
   2-Oxoglutarate + L-Valine <=> L-Glutamate + 3-Methyl-2-oxobutanoate  (cytosol)
   Genes: peg.5010

Teichoic and lipoteichoic acids biosynthesis
1. Undecaprenyl-diphosphate phosphohydrolase (rxn03901), EC 3.6.1.27
   H2O + Bactoprenyl diphosphate => Phosphate + H+ + Undecaprenylphosphate  (cytosol)
   Genes: peg.1959

Alginate metabolism
1. GDP-D-mannose:NAD+ 6-oxidoreductase (rxn00638), EC 1.1.1.132
   H2O + 2 NAD + GDP-mannose <=> 2 NADH + 3 H+ + GDP-D-mannuronate  (cytosol)
   Genes: peg.3540

D-ribose utilization
1. ATP:D-ribose 5-phosphotransferase (rxn00772), EC 2.7.1.15
   ATP + D-Ribose <=> ADP + ribose-5-phosphate  (cytosol)
   Genes: peg.1950
2. D-Ribose-5-phosphate ketol-isomerase (rxn00777), EC 5.3.1.6
   ribose-5-phosphate <=> D-Ribulose5-phosphate  (cytosol)
   Genes: peg.331

Carotenoids
1. Dimethylallyl-diphosphate:isopentenyl-diphosphate (rxn01213), EC 2.5.1.1
   Isopentenyldiphosphate + DMAPP => PPi + Geranyldiphosphate  (cytosol)
   Genes: (peg.4042) or (peg.4569)
2. Geranyl-diphosphate:isopentenyl-diphosphate geranyltrans-transferase (rxn01466), EC 2.5.1.1
   Isopentenyldiphosphate + Geranyldiphosphate => PPi + Farnesyldiphosphate  (cytosol)
   Genes: (peg.4042) or (peg.4569)

Beta-Glucoside Metabolism
1. beta-D-Glucoside glucohydrolase (rxn00020), EC 3.2.1.21
   H2O + CELB <=> 2 beta-D-Glucose  (cytosol)
   Genes: peg.1727

One-carbon metabolism by tetrahydropterines
1. 10-Formyltetrahydrofolate amidohydrolase (rxn00691), EC 3.5.1.10
   H2O + 10-Formyltetrahydrofolate => Formate + H+ + Tetrahydrofolate  (cytosol)
   Genes: (peg.4314) or (peg.5417)
2. 5-Formyltetrahydrofolate cyclo-ligase (ADP-forming) (rxn01653), EC 6.3.3.2
   ATP + 5-Formyltetrahydrofolate => ADP + Phosphate + 5-10-Methenyltetrahydrofolate  (cytosol)
   Genes: peg.5225

Threonine anaerobic catabolism gene cluster
1. ATP:acetate phosphotransferase (rxn00985), EC 2.7.2.1
   ATP + H+ + Propionate <=> ADP + Propionyl phosphate  (cytosol)
   Genes: peg.837

N-linked Glycosylation in Bacteria
1. UDPglucose 4-epimerase (rxn00214), EC 5.1.3.2
   UDP-glucose <=> UDP-galactose  (cytosol)
   Genes: (peg.1385) or (peg.3146) or (peg.4067)

Phenylalanine synthesis
1. Prephenate hydro-lyase (decarboxylating) (rxn01000), EC 4.2.1.51
   H+ + Prephenate => H2O + CO2 + Phenylpyruvate  (cytosol)
   Genes: (peg.3166) or (peg.3475)

Glutathione synthesis
1. L-Glutamate:L-cysteine gamma-ligase (ADP-forming) (rxn00646), EC 6.3.2.2
   ATP + L-Glutamate + L-Cysteine => ADP + Phosphate + H+ + gamma-Glutamylcysteine  (cytosol)
   Genes: peg.5200
2. gamma-L-Glutamyl-L-cysteine:glycine ligase (ADP-forming) (rxn00351), EC 6.3.2.3
   ATP + Glycine + gamma-Glutamylcysteine => ADP + Phosphate + GSH + H+  (cytosol)
   Genes: peg.408

Trehalose Uptake and Utilization
1. alpha,alpha-Trehalose glucohydrolase (rxn00007), EC 3.2.1.28
   H2O + TRHL <=> 2 D-Glucose  (cytosol)
   Genes: peg.2416

Serine-glyoxylate cycle
1. 5,10-Methenyltetrahydrofolate 5-hydrolase(decyclizing) (rxn01211), EC 3.5.4.9
   H2O + 5-10-Methenyltetrahydrofolate <=> H+ + 10-Formyltetrahydrofolate  (cytosol)
   Genes: peg.1797

Propanediol utilization
1. acetyl-CoA:phosphate acetyltransferase (rxn00670), EC 2.3.1.8
   Phosphate + H+ + Propionyl-CoA <=> CoA + Propionyl phosphate  (cytosol)
   Genes: peg.836

Formate dehydrogenase
1. Formate:NAD+ oxidoreductase (rxn00371), EC 1.2.1.2
   NAD + Formate => NADH + CO2  (cytosol)
   Genes: (peg.4808 and peg.4809 and peg.5685) or (peg.5177 and peg.5178)

Ethanolamine utilization
1. Ethanolamine ammonia-lyase (rxn00539), EC 4.3.1.7
   Aminoethanol => NH3 + Acetaldehyde  (cytosol)
   Genes: peg.4023 and peg.4024

tRNA processing
1. Uracil hydro-lyase (adding D-ribose 5-phosphate) (rxn00776), EC 4.2.1.70
   Uracil + ribose-5-phosphate <=> H2O + Pseudouridine 5'-phosphate  (cytosol)
   Genes: (peg.2975 and peg.3179 and peg.3246 and peg.4544 and peg.734) or (peg.3114 and peg.4740)

Succinate dehydrogenase
1. Succinate:(acceptor) oxidoreductase (rxn00288), EC 1.3.99.1
   FAD + Succinate <=> Fumarate + FADH2  (cytosol)
   Genes: peg.1582 and peg.1583 and peg.1584 and peg.1585

D-galactarate, D-glucarate and D-glycerate catabolism
1. (R)-Glycerate:NAD+ oxidoreductase (rxn01280), EC 1.1.1.60
   NAD + Glycerate <=> NADH + H+ + Tartronate semialdehyde  (cytosol)
   Genes: (peg.1501) or (peg.1577) or (peg.3312)

Entner-Doudoroff Pathway
1. 6-Phospho-D-glucono-1,5-lactone lactonohydrolase (rxn01476), EC 3.1.1.31
   H2O + 6-phospho-D-glucono-1-5-lactone <=> H+ + 6-Phospho-D-gluconate  (cytosol)
   Genes: peg.3182

Terminal cytochrome C oxidases
1. Ferrocytochrome-c:oxygen oxidoreductase (rxn00058), EC 1.9.3.1
   O2 + 4 H+ + 4 Cytochrome c2+ <=> 2 H2O + 4 Cytochrome c3+  (cytosol)
   Genes: (peg.105 and peg.106 and peg.108) or (peg.1553 and peg.1554 and peg.1555 and peg.1556 and peg.1557 and peg.1558 and peg.5597 and peg.5598) or (peg.1857) or (peg.4132)

Urea decomposition
1. Urea amidohydrolase (rxn00101), EC 3.5.1.5
   H2O + 2 H+ + Urea => CO2 + 2 NH3  (cytosol)
   Genes: (peg.4862 and peg.4864 and peg.4865 and peg.4861) or (peg.4888 and peg.4889 and peg.4890)

Glyoxylate Synthesis
1. Isocitrate glyoxylate-lyase (rxn00336), EC 4.1.3.1
   Isocitrate <=> Succinate + Glyoxalate  (cytosol)
   Genes: peg.2634